Terpenoid backbone biosynthesis in Homo sapiens
Subsystem of blankName (saracardoso/Metabolic_Models), a genome-scale metabolic model of Homo sapiens. It holds 10 reactions and 8 genes.

- acetoacetyl-CoA + acetyl-CoA + H2O => CoA + H+ + HMG-CoA in the mitochondria. MAR01573 (EC 2.3.3.10), encoded by HMGCS2. PMID 11479731, 11087424, 11108725, 1358203, 7893153.
- farnesyl-PP + 7 isopentenyl-pPP => all-trans-decaprenyl-diphosphate + 7 PPi in the cytosol. MAR06901 (EC 2.5.1.91), encoded by PDSS1 or PDSS2.
- 4-hydroxybenzoate + all-trans-decaprenyl-diphosphate => 3-decaprenyl-4-hydroxybenzoate + PPi in the mitochondria. MAR06903 (EC 2.5.1.39), encoded by COQ2.
- 3-decaprenyl-4-hydroxybenzoate + H+ + NADPH + O2 => 3,4-dihydroxy-5-all-trans-decaprenylbenzoate + H2O + NADP+ in the mitochondria. MAR06904 (EC 1.14.13.-), encoded by COQ6.
- 3,4-dihydroxy-5-all-trans-decaprenylbenzoate + SAM => 3-methoxy-4-hydroxy-5-all-trans-decaprenylbenzoate + H+ + SAH in the mitochondria. MAR06905 (EC 2.1.1.114), encoded by COQ3.
- 3-methoxy-4-hydroxy-5-all-trans-decaprenylbenzoate + H+ => 2-methoxy-6-(all-trans-decaprenyl)phenol + CO2 in the mitochondria. MAR06906 (EC 4.1.1.-), no gene assigned.
- 2-methoxy-6-(all-trans-decaprenyl)phenol + H+ + NADPH + O2 => 2-methoxy-6-all trans-decaprenyl-2-methoxy-1,4-benzoquinol + H2O + NADP+ in the mitochondria. MAR06907 (EC 1.14.13.-), encoded by COQ6.
- 2-methoxy-6-all trans-decaprenyl-2-methoxy-1,4-benzoquinol + SAM => 6-methoxy-3-methyl-2-all-trans-decaprenyl-1,4-benzoquinol + H+ + SAH in the mitochondria. MAR06908 (EC 2.1.1.201), encoded by COQ5.
- 6-methoxy-3-methyl-2-all-trans-decaprenyl-1,4-benzoquinol + H+ + NADPH + O2 => 3-demethylubiquinol-10 + H2O + NADP+ in the mitochondria. MAR06909 (EC 1.14.-.-), encoded by COQ7.
- 3-demethylubiquinol-10 + SAM => H+ + SAH + ubiquinol in the mitochondria. MAR06910 (EC 2.1.1.64), encoded by COQ3.

Genes: HMGCS2, PDSS1, PDSS2, COQ2, COQ6, COQ3, COQ5, COQ7